One subsystem of Model Exported from COBRA Toolbox (emilpaulitz/PCM), a genome-scale metabolic model of an organism or community that the file does not name: 3 reactions and 11 genes.

reaction | equation | compartment | EC | gene rule | PMID
acetyl-CoA:acetyl-CoA C-acetyltransferase | 2 [FA0705] CoA 2:0 [Acetyl coenzyme A] + 4 H+, proton <=> CoA + Acetoacetyl-CoA | chloroplast | 2.3.1.16, 2.3.1.9 | lcl_NC_033794.1_prot_XP_020246295.1_4305 or lcl_NC_033794.1_prot_XP_020246358.1_4306 or lcl_NC_033794.1_prot_XP_020246428.1_4307 or lcl_NC_033799.1_prot_XP_020268763.1_872 | -
acetyl-CoA:acetoacetyl-CoA C-acetyltransferase (thioester-hydrolysing, carboxymethyl-forming) | H2O, water + [FA0705] CoA 2:0 [Acetyl coenzyme A] + Acetoacetyl-CoA => CoA + (S)-3-Hydroxy-3-methylglutaryl-CoA | chloroplast | 2.3.3.10 | Potri.003G120300 or Potri.001G111700 or Potri.003G120400 | -
(S)-3-hydroxy-3-methylglutaryl-CoA acetoacetate-lyase (acetyl-CoA-forming) | (S)-3-Hydroxy-3-methylglutaryl-CoA => [FA0705] CoA 2:0 [Acetyl coenzyme A] + 4 H+, proton + Acetoacetate | chloroplast | 4.1.3.4 | Potri.001G274100 or Potri.009G068600 or Potri.006G036800 or Potri.016G035100 | -

Subsystem: MetaCyc:ketogenesis